Sialic Acid Metabolism in Acinetobacter baumannii ATCC 17978
Subsystem of Acinetobacter baumannii ATCC 17978 SEED model (ModelSEED/ProjectNotebooks), a genome-scale metabolic model of Acinetobacter baumannii ATCC 17978. It holds 4 reactions and 5 genes.

1. Acetyl-CoA:D-glucosamine-1-phosphate N-acetyltransferase, EC 2.3.1.157
   Acetyl-CoA + D-Glucosamine1-phosphate => CoA + H+ + N-Acetyl-D-glucosamine1-phosphate  (cytosol)
   Genes: peg.3499 and peg.3500

2. UTP:N-acetyl-alpha-D-glucosamine-1-phosphate uridylyltransferase, EC 2.7.7.23
   UTP + N-Acetyl-D-glucosamine1-phosphate <=> PPi + UDP-N-acetylglucosamine  (cytosol)
   Genes: peg.3499 and peg.3500

3. UDP-N-acetyl-D-glucosamine 2-epimerase, EC 5.1.3.14
   UDP-N-acetylglucosamine <=> UDP-N-acetyl-D-mannosamine  (cytosol)
   Genes: peg.2594 or peg.2994

4. D-Glucosamine 1-phosphate 1,6-phosphomutase, EC 5.4.2.10
   D-Glucosamine1-phosphate <=> D-Glucosamine phosphate  (cytosol)
   Genes: peg.3420

Genes: peg.3499, peg.3500, peg.2594, peg.2994, peg.3420